Lactobacillus sakei strain RI-410 (Tjmoutinho/Lactobacillus): Cysteine and methionine metabolism
Organism: Latilactobacillus sakei
4 reactions and 5 genes.
The model file names no subsystems; reactions are grouped by the subsystem or pathway that their identifiers have in BiGG, VMH, KEGG or MetaCyc, so a group may be only a fragment of its pathway.

1. Methylthioadenosine methylthioribohydrolase (rxn01021_c), EC 3.2.2.16, 3.2.2.9
   H2O + 5-Methylthioadenosine <-> Adenine + 5-Methylthio-D-ribose  (cytosol)
   Genes: 1599__SBML_DOT)SBML_DOT__peg_._1575 and 1599__SBML_DOT)SBML_DOT__peg_._1575

2. S-Adenosyl-L-homocysteine homocysteinylribohydrolase (rxn00143_c), EC 3.2.2.9
   H2O + S-Adenosyl-homocysteine <-> Adenine + S-Ribosylhomocysteine  (cytosol)
   Genes: 1599__SBML_DOT)SBML_DOT__peg_._1575 and 1599__SBML_DOT)SBML_DOT__peg_._1575

3. ATP:L-methionine S-adenosyltransferase (rxn00126_c), EC 2.5.1.6
   H2O + ATP + L-Methionine -> Phosphate + PPi + S-Adenosyl-L-methionine + H+  (cytosol)
   Genes: 1599__SBML_DOT)SBML_DOT__peg_._757

4. 3-Mercaptolactate:NAD+ oxidoreductase (rxn02228_c), EC 1.1.1.27
   NAD + 3-Mercaptolactate <-> NADH + H+ + Mercaptopyruvate  (cytosol)
   Genes: 1599__SBML_DOT)SBML_DOT__peg_._1020 or 1599__SBML_DOT)SBML_DOT__peg_._1973

Genes: 1599__SBML_DOT, SBML_DOT__peg_._1575, SBML_DOT__peg_._757, SBML_DOT__peg_._1020, SBML_DOT__peg_._1973